One subsystem of filtered-Reactions.tbl (DriesClose/Validation-PaRMMoSaHN), a genome-scale metabolic model of an organism or community that the file does not name: 4 reactions and 4 genes.

reaction | equation | compartment | EC | gene rule | PMID
L-Tryptophan:2-oxoglutarate aminotransferase | 2-Oxoglutarate + L-Tryptophan ⇌ L-Glutamate + Indolepyruvate | cytosol | 2.6.1.1, 2.6.1.57, 2.6.1.27 | OCPOBL_02380 or OCPOBL_04985 | -
5-Hydroxy-L-tryptophan:2-oxoglutarate aminotransferase | 2-Oxoglutarate + 5-Hydroxy-L-tryptophan ⇌ L-Glutamate + 5-Hydroxyindolepyruvate | cytosol | 2.6.1.1, 2.6.1.57, 2.6.1.27 | OCPOBL_02380 or OCPOBL_04985 | -
Chorismate pyruvatemutase | Chorismate → Prephenate | cytosol | 5.4.99.5 | OCPOBL_04885 | -
Prephenate:NAD+ oxidoreductase(decarboxylating) | NAD + Prephenate → CO2 + NADH + p-hydroxyphenylpyruvate | cytosol | 1.3.1.12 | OCPOBL_08630 | -

Genes: OCPOBL_02380, OCPOBL_04985, OCPOBL_04885, OCPOBL_08630

Subsystem: L-tyrosine biosynthesis I